KBase model GCF_000354175.2: Pyruvate metabolism
Organism: Vibrio alginolyticus NBRC 15630 = ATCC 17749
14 reactions and 25 genes.
The model file names no subsystems; reactions are grouped by the subsystem or pathway that their identifiers have in BiGG, VMH, KEGG or MetaCyc, so a group may be only a fragment of its pathway.

1. phosphate:oxaloacetate carboxy-lyase (adding phosphate;phosphoenolpyruvate-forming), EC 4.1.1.31
   Phosphate + Oxaloacetate + H+ ⇌ H2O + CO2 + Phosphoenolpyruvate  (cytosol)
   Genes: N646_RS09145

2. oxaloacetate carboxy-lyase (pyruvate-forming), EC 1.1.1.38, 1.1.1.40, 4.1.1.112
   Oxaloacetate + H+ → CO2 + Pyruvate  (cytosol)
   Genes: N646_RS07900 or N646_RS07895 or N646_RS07890

3. (R)-Lactate:ferricytochrome-c 2-oxidoreductase, EC 1.1.2.4
   2 Cytochrome c3+ + D-Lactate ⇌ Pyruvate + 2 H+ + 2 Cytochrome c2+  (cytosol)
   Genes: N646_RS21615 and N646_RS17775

4. ATP:pyruvate,water phosphotransferase, EC 2.7.9.2
   H2O + ATP + Pyruvate → Phosphate + AMP + Phosphoenolpyruvate + 3 H+  (cytosol)
   Genes: N646_RS18760

5. (R)-Lactate:NAD+ oxidoreductase, EC 1.1.1.28
   NAD + D-Lactate ⇌ NADH + Pyruvate + H+  (cytosol)
   Genes: N646_RS21615 and N646_RS17775

6. (S)-Lactate:ferricytochrome-c 2-oxidoreductase, EC 1.1.2.3
   2 Cytochrome c3+ + L-Lactate ⇌ Pyruvate + 2 H+ + 2 Cytochrome c2+  (cytosol)
   Genes: N646_RS16000

7. Acetyl-CoA:formate C-acetyltransferase, EC 2.3.1.54
   Acetyl-CoA + Formate ⇌ CoA + Pyruvate  (cytosol)
   Genes: (N646_RS00295 and N646_RS13175 and N646_RS05630 and N646_RS16305) or (N646_RS00285 and N646_RS16310)

8. (S)-lactaldehyde:NAD+ oxidoreductase, EC 1.2.1.-, 1.2.1.21, 1.2.1.22
   H2O + NAD + L-Lactaldehyde ⇌ NADH + 2 H+ + L-Lactate  (cytosol)
   Genes: N646_RS22170

9. Acetyl phosphate phosphohydrolase, EC 3.6.1.7
   H2O + Acetylphosphate → Phosphate + Acetate + H+  (cytosol)
   Genes: N646_RS03150

10. (R)-S-Lactoylglutathione hydrolase, EC 3.1.2.6
   H2O + (R)-S-Lactoylglutathione → GSH + H+ + D-Lactate  (cytosol)
   Genes: N646_RS06730

11. (R)-S-Lactoylglutathione methylglyoxal-lyase (isomerizing), EC 4.4.1.5
   (R)-S-Lactoylglutathione ⇌ GSH + 2-Oxopropanal  (cytosol)
   Genes: N646_RS17570 and N646_RS05670 and N646_RS06095 and N646_RS20590 and N646_RS17565

12. acetyl-CoA:glyoxylate C-acetyltransferase (thioester-hydrolysing, carboxymethyl-forming), EC 2.3.3.9, 4.1.3.2
   H2O + Acetyl-CoA + Glyoxalate → CoA + H+ + L-Malate  (cytosol)
   Genes: N646_RS13625

13. (S)-malate:NAD+ oxidoreductase (decarboxylating), EC 1.1.1.38, 1.1.1.39
   NAD + L-Malate → NADH + CO2 + Pyruvate  (cytosol)
   Genes: N646_RS01420

14. (S)-Malate:NADP+ oxidoreductase(oxaloacetate-decarboxylating), EC 1.1.1.40
   NADP + L-Malate → NADPH + CO2 + Pyruvate  (cytosol)
   Genes: N646_RS09175